One subsystem of KBase model GCF_000195835.1, a genome-scale metabolic model of Mycobacterium tuberculosis variant bovis AF2122/97: 10 reactions and 11 genes.
The model file names no subsystems; reactions are grouped by the subsystem or pathway that their identifiers have in BiGG, VMH, KEGG or MetaCyc, so a group may be only a fragment of its pathway.

1. (S)-lactaldehyde:NAD+ oxidoreductase, EC 1.2.1.-, 1.2.1.21, 1.2.1.22
   H2O + NAD + L-Lactaldehyde <=> NADH + 2 H+ + L-Lactate  (cytosol)
   Genes: Mb3321

2. (S)-Lactate:ferricytochrome-c 2-oxidoreductase, EC 1.1.2.3
   2 Cytochrome c3+ + L-Lactate <=> Pyruvate + 2 H+ + 2 Cytochrome c2+  (cytosol)
   Genes: Mb1903c

3. ATP:pyruvate,water phosphotransferase, EC 2.7.9.2
   H2O + ATP + Pyruvate => Phosphate + AMP + Phosphoenolpyruvate + 3 H+  (cytosol)
   Genes: Mb2073c and Mb1899

4. ATP:pyruvate,phosphate phosphotransferase, EC 2.7.9.1
   ATP + Phosphate + Pyruvate <=> PPi + AMP + Phosphoenolpyruvate + 2 H+  (cytosol)
   Genes: Mb1158c

5. Acetyl phosphate phosphohydrolase, EC 3.6.1.7
   H2O + Acetylphosphate => Phosphate + Acetate + H+  (cytosol)
   Genes: Mb2947c

6. (R)-S-Lactoylglutathione hydrolase, EC 3.1.2.6
   H2O + (R)-S-Lactoylglutathione => GSH + H+ + D-Lactate  (cytosol)
   Genes: Mb2612c

7. (R)-S-Lactoylglutathione methylglyoxal-lyase (isomerizing), EC 4.4.1.5
   (R)-S-Lactoylglutathione <=> GSH + 2-Oxopropanal  (cytosol)
   Genes: Mb2674

8. acetyl-CoA:glyoxylate C-acetyltransferase (thioester-hydrolysing, carboxymethyl-forming), EC 2.3.3.9, 4.1.3.2
   H2O + Acetyl-CoA + Glyoxalate => CoA + H+ + L-Malate  (cytosol)
   Genes: Mb1868c

9. (S)-Malate:(acceptor) oxidoreductase, EC 1.1.5.4
   FAD + H+ + L-Malate <=> Oxaloacetate + FADH2  (cytosol)
   Genes: Mb2877c

10. (S)-malate:NAD+ oxidoreductase (decarboxylating), EC 1.1.1.38, 1.1.1.39
   NAD + L-Malate => NADH + CO2 + Pyruvate  (cytosol)
   Genes: Mb2360

Subsystem: Pyruvate metabolism